One subsystem of AGORA2 Campylobacter jejuni subsp jejuni H22082, a genome-scale metabolic model of Campylobacter jejuni subsp jejuni H22082, version 2.01: 4 reactions and 1 gene.

- CMP-N-acetyl-beta-neuraminate(2-) + ganglioside GM1 <-> CMP + GD1b + proton in the cytosol. GD1b synthase, encoded by CJJH22082_RS0107530.
- N-Acetyl-D-galactosaminyl-1,4-beta-N-acetylneuraminyl-2,3-alpha-D- galactosyl-1,4-beta-D-glucosylceramide + CMP-N-acetyl-beta-neuraminate(2-) <-> CMP + GD2 + proton in the cytosol. GD2 synthase, encoded by CJJH22082_RS0107530.
- CMP-N-acetyl-beta-neuraminate(2-) + GT1a <-> CMP + GQ1 + proton in the cytosol. GQ1 synthase, encoded by CJJH22082_RS0107530.
- CMP-N-acetyl-beta-neuraminate(2-) + N-acetylneuraminosyl-D-galactosyl-N-acetyl-D-galactosaminyl-(N-acetylneuraminosyl)-D-galactosyl-D-glucosylceramide dianion <-> CMP + GT1b + proton in the cytosol. GT1b synthase, encoded by CJJH22082_RS0107530.

Subsystem: O-glycan degradation